Mageeibacillus_0 (cgj-tang/MAMBO_MCMC_run): Starch and sucrose metabolism
Organism: an organism or community that the file does not name
10 reactions and 8 genes.
The model file names no subsystems; reactions are grouped by the subsystem or pathway that their identifiers have in BiGG, VMH, KEGG or MetaCyc, so a group may be only a fragment of its pathway.

- Maltose + Amylotriose <-> D-Glucose + Maltotetraose in the cytosol_0. Amylomaltase (maltotriose) (EC 2.4.1.25, 2.4.1.8, 3.2.1.20), encoded by kb|g.3028.peg.582.
- Maltose + Maltotetraose <-> D-Glucose + Maltopentaose in the cytosol_0. Amylomaltase (maltotetraose) (EC 2.4.1.25, 2.4.1.8, 3.2.1.20), encoded by kb|g.3028.peg.582.
- Maltose + Maltopentaose <-> D-Glucose + Maltohexaose in the cytosol_0. Amylomaltase (maltopentaose) (EC 2.4.1.25, 2.4.1.8, 3.2.1.20), encoded by kb|g.3028.peg.582.
- Phosphate + H+ + TRHL <-> D-Glucose + beta-D-Glucose 1-phosphate in the cytosol_0. alpha,alpha-Trehalose:orthophosphate beta-D-glucosyltransferase (EC 2.4.1.64), encoded by (kb|g.3028.peg.1180) and (kb|g.3028.peg.1180).
- Phosphate + H+ + Maltose <-> D-Glucose + beta-D-Glucose 1-phosphate in the cytosol_0. Maltose:orthophosphate 1-beta-D-glucosyltransferase (EC 2.4.1.8), encoded by (kb|g.3028.peg.1180) and (kb|g.3028.peg.1180).
- beta-D-Glucose 1-phosphate <-> beta-D-Glucose 6-phosphate in the cytosol_0. beta-D-Glucose 1-phosphate 1,6-phosphomutase (EC 5.4.2.6), encoded by kb|g.3028.peg.1522.
- H2O + CELB -> 2 D-Glucose in the cytosol_0. 1,4-beta-D-Glucan glucohydrolase (EC 3.2.1.21, 3.2.1.74), encoded by (kb|g.3028.peg.591) or (kb|g.3028.peg.792).
- H2O + CELB -> 2 beta-D-Glucose in the cytosol_0. beta-D-Glucoside glucohydrolase (EC 3.2.1.21), encoded by (kb|g.3028.peg.591) or (kb|g.3028.peg.792).
- ATP + Glucose-1-phosphate <-> PPi + ADPglucose in the cytosol_0. ATP:alpha-D-glucose-1-phosphate adenyltransferase (EC 2.7.7.27), encoded by (kb|g.3028.peg.1369) and (kb|g.3028.peg.1282).
- H2O + Maltose -> 2 D-Glucose in the cytosol_0. alpha-D-Glucoside glucohydrolase (EC 3.2.1.20), encoded by kb|g.3028.peg.657.

Genes: kb|g.3028.peg.582, kb|g.3028.peg.591, kb|g.3028.peg.792, kb|g.3028.peg.1522, kb|g.3028.peg.1369, kb|g.3028.peg.1282, kb|g.3028.peg.1180, kb|g.3028.peg.657